Cardiolipin Biosynthesis CL(20:2(11Z,14Z)/14:0/20:2(11Z,14Z)/20:5(5Z,8Z,11Z,14Z,17Z)) (SMP0307262)

Organism: Mus musculus
Category: Metabolite Pathway / Metabolic

Summary
Cardiolipin (CL) is an important component of the inner mitochondrial membrane where it constitutes about 20% of the total lipid composition. It is essential for the optimal function of numerous enzymes that are involved in mitochondrial energy metabolism (Wikipedia). Cardiolipin biosynthesis occurs mainly in the mitochondria, but there also exists an alternative synthesis route for CDP-diacylglycerol that takes place in the endoplasmic reticulum. This second route may supplement this pathway. All membrane-localized enzymes are coloured dark green in the image. First, dihydroxyacetone phosphate (or glycerone phosphate) from glycolysis is used by the cytosolic enzyme glycerol-3-phosphate dehydrogenase [NAD(+)] to synthesize sn-glycerol 3-phosphate. Second, the mitochondrial outer membrane enzyme glycerol-3-phosphate acyltransferase esterifies an acyl-group to the sn-1 position of sn-glycerol 3-phosphate to form 1-acyl-sn-glycerol 3-phosphate (lysophosphatidic acid or LPA). Third, the enzyme 1-acyl-sn-glycerol-3-phosphate acyltransferase converts LPA into phosphatidic acid (PA or 1,2-diacyl-sn-glycerol 3-phosphate) by esterifying an acyl-group to the sn-2 position of the glycerol backbone. PA is then transferred to the inner mitochondrial membrane to continue cardiolipin synthesis. Fourth, magnesium-dependent phosphatidate cytidylyltransferase catalyzes the conversion of PA into CDP-diacylglycerol. Fifth, CDP-diacylglycerol--glycerol-3-phosphate 3-phosphatidyltransferase synthesizes phosphatidylglycerophosphate (PGP). Sixth, phosphatidylglycerophosphatase and protein-tyrosine phosphatase dephosphorylates PGP to form phosphatidylglycerol (PG). Last, cardiolipin synthase catalyzes the synthesis of cardiolipin by transferring a phosphatidyl group from a second CDP-diacylglycerol to PG. It requires a divalent metal cation cofactor.

References
PMID 3027100, PMID 3755721, PMID 3015943, PMID 1721057, PMID 16682971, PMID 16141072